One subsystem of KBase model GCF_000471965.1, a genome-scale metabolic model of Blattabacterium sp. (Nauphoeta cinerea): 4 reactions and 1 gene.
The model file names no subsystems; reactions are grouped by the subsystem or pathway that their identifiers have in BiGG, VMH, KEGG or MetaCyc, so a group may be only a fragment of its pathway.

reaction | equation | compartment | EC | gene rule | PMID
dTTP:alpha-D-glucose-1-phosphate thymidylyltransferase | Glucose-1-phosphate + TTP <-> PPi + dTDPglucose | cytosol | 2.7.7.24 | K645_RS02965 | -
dTDPglucose 4,6-hydro-lyase | dTDPglucose -> H2O + dTDP-4-oxo-6-deoxy-D-glucose | cytosol | 4.2.1.46 | - | -
dTDP-4-dehydro-6-deoxy-D-glucose 3,5-epimerase | dTDP-4-oxo-6-deoxy-D-glucose -> dTDP-4-oxo-L-rhamnose | cytosol | 5.1.3.13 | - | -
dTDP-6-deoxy-L-mannose:NADP+ 4-oxidoreductase | NADPH + H+ + dTDP-4-oxo-L-rhamnose -> NADP + dTDP-rhamnose | cytosol | 1.1.1.133 | - | -

Subsystem: Streptomycin biosynthesis